# Biosynthesis of amino acids - Sulfolobales archaeon HS-7
KEGG pathway sahs01230
Organism: Sulfolobales archaeon HS-7 (Prokaryotes > Archaea > Thermoproteota > unclassified Sulfolobales)
Derived from the reference map by orthology, which does not show that the pathway is active here.
Class: Pathway map

This map presents a modular architecture of the biosynthesis pathways of twenty amino acids, which may be viewed as consisting of the core part and its extensions. The core part is the KEGG module for conversion of three-carbon compounds from glyceraldehyde-3P to pyruvate, together with the pathways around serine and glycine. This KEGG module is the most conserved one in the KEGG MODULE database and is found in almost all the completely sequenced genomes. The extensions are the pathways containing the reaction modules RM001, RM033, RM032, and RM002 for biosynthesis of branched-chain amino acids (left) and basic amino acids (bottom), and the pathways for biosynthesis of histidine and aromatic amino acids (top right). It is interesting to note that the so-called essential amino acids that cannot be synthesized in human and other organisms generally appear in these extensions. Furthermore, the bottom extension of basic amino acids appears to be most divergent containing multiple pathways for lysine biosynthesis and multiple gene sets for arginine biosynthesis.

Glycolysis, core module involving three-carbon compounds (module M00002, complete in this genome)
Step 1: Glycerone phosphate <=> D-Glyceraldehyde 3-phosphate. D-Glyceraldehyde 3-phosphate <=> Glycerone phosphate (R01015, EC 5.3.1.1). Catalysed by triosephosphate isomerase (TIM): HS7_04700.
Step 2: D-Glyceraldehyde 3-phosphate <=> 3-Phospho-D-glyceroyl phosphate. D-Glyceraldehyde 3-phosphate + Orthophosphate + NAD+ <=> 3-Phospho-D-glyceroyl phosphate + NADH + H+ (R01061, EC 1.2.1.59). Catalysed by glyceraldehyde-3-phosphate dehydrogenase (NAD(P)+) (phosphorylating): HS7_19230. Alternatively: D-Glyceraldehyde 3-phosphate + Orthophosphate + NADP+ <=> 3-Phospho-D-glyceroyl phosphate + NADPH + H+ (R01063, EC 1.2.1.59). Catalysed by glyceraldehyde-3-phosphate dehydrogenase (NAD(P)+) (phosphorylating): HS7_19230.
Step 3: 3-Phospho-D-glyceroyl phosphate <=> 3-Phospho-D-glycerate. ATP + 3-Phospho-D-glycerate <=> ADP + 3-Phospho-D-glyceroyl phosphate (R01512, EC 2.7.2.3). Catalysed by phosphoglycerate kinase: HS7_19240.
Step 4: 3-Phospho-D-glycerate <=> 2-Phospho-D-glycerate. 2-Phospho-D-glycerate <=> 3-Phospho-D-glycerate (R01518, EC 5.4.2.11, 5.4.2.12). Catalysed by 2,3-bisphosphoglycerate-dependent phosphoglycerate mutase: HS7_11910; 2,3-bisphosphoglycerate-independent phosphoglycerate mutase: HS7_06710.
Step 5: 2-Phospho-D-glycerate <=> Phosphoenolpyruvate. 2-Phospho-D-glycerate <=> Phosphoenolpyruvate + H2O (R00658, EC 4.2.1.11). Catalysed by enolase 1/2/3: HS7_19360.
Step 6: Phosphoenolpyruvate => Pyruvate. ATP + Pyruvate <=> ADP + Phosphoenolpyruvate (R00200, EC 2.7.1.40). Catalysed by pyruvate kinase: HS7_03980, HS7_04830.

Tryptophan biosynthesis, chorismate => tryptophan (module M00023, complete in this genome)
Step 1: Chorismate => Anthranilate. Chorismate + Ammonia <=> Anthranilate + Pyruvate + H2O (R00985, EC 4.1.3.27). Catalysed by anthranilate synthase component I: HS7_18840; anthranilate synthase component II: HS7_18830. Alternatively: Chorismate + L-Glutamine <=> Anthranilate + Pyruvate + L-Glutamate (R00986, EC 4.1.3.27). Catalysed by anthranilate synthase component I: HS7_18840; anthranilate synthase component II: HS7_18830.
Step 2: Anthranilate => N-(5-Phospho-D-ribosyl)anthranilate. N-(5-Phospho-D-ribosyl)anthranilate + Diphosphate <=> Anthranilate + 5-Phospho-alpha-D-ribose 1-diphosphate (R01073, EC 2.4.2.18). Catalysed by anthranilate phosphoribosyltransferase: HS7_18860.
Step 3: N-(5-Phospho-D-ribosyl)anthranilate <=> 1-(2-Carboxyphenylamino)-1-deoxy-D-ribulose 5-phosphate (R03509, EC 5.3.1.24). Catalysed by phosphoribosylanthranilate isomerase: HS7_18850.
Step 4: 1-(2-Carboxyphenylamino)-1-deoxy-D-ribulose 5-phosphate => Indoleglycerol phosphate. 1-(2-Carboxyphenylamino)-1-deoxy-D-ribulose 5-phosphate <=> Indoleglycerol phosphate + CO2 + H2O (R03508, EC 4.1.1.48). Catalysed by indole-3-glycerol phosphate synthase: HS7_18820.
Step 5: Indoleglycerol phosphate => L-Tryptophan. L-Serine + Indoleglycerol phosphate <=> L-Tryptophan + D-Glyceraldehyde 3-phosphate + H2O (R02722, EC 4.2.1.20). Catalysed by tryptophan synthase alpha chain: HS7_18870; tryptophan synthase beta chain: HS7_17610; tryptophan synthase beta chain: HS7_18880.

Threonine biosynthesis, aspartate => homoserine => threonine (module M00018, complete in this genome)
Step 1: L-Aspartate => 4-Phospho-L-aspartate. ATP + L-Aspartate <=> ADP + 4-Phospho-L-aspartate (R00480, EC 2.7.2.4). Catalysed by aspartate kinase: HS7_18960.
Step 2: 4-Phospho-L-aspartate => L-Aspartate 4-semialdehyde. L-Aspartate 4-semialdehyde + Orthophosphate + NADP+ <=> 4-Phospho-L-aspartate + NADPH + H+ (R02291, EC 1.2.1.11). Catalysed by aspartate-semialdehyde dehydrogenase: HS7_18970.
Step 3: L-Aspartate 4-semialdehyde => L-Homoserine. L-Homoserine + NAD+ <=> L-Aspartate 4-semialdehyde + NADH + H+ (R01773, EC 1.1.1.3). Catalysed by homoserine dehydrogenase: HS7_09710. Alternatively: L-Homoserine + NADP+ <=> L-Aspartate 4-semialdehyde + NADPH + H+ (R01775, EC 1.1.1.3). Catalysed by homoserine dehydrogenase: HS7_09710.
Step 4: L-Homoserine => O-Phospho-L-homoserine. ATP + L-Homoserine <=> ADP + O-Phospho-L-homoserine (R01771, EC 2.7.1.39). Catalysed by homoserine kinase: HS7_16740.
Step 5: O-Phospho-L-homoserine => L-Threonine. O-Phospho-L-homoserine + H2O <=> L-Threonine + Orthophosphate (R01466, EC 4.2.3.1). Catalysed by threonine synthase: HS7_01580, HS7_17920.

Citrate cycle, first carbon oxidation, oxaloacetate => 2-oxoglutarate (module M00010, complete in this genome)
Step 1: Oxaloacetate + Acetyl-CoA => Citrate. Citrate + CoA <=> Acetyl-CoA + H2O + Oxaloacetate (R00351, EC 2.3.3.1). Catalysed by citrate synthase: HS7_02530.
Step 2: Citrate => Isocitrate. Citrate <=> cis-Aconitate + H2O (R01325, EC 4.2.1.3). Catalysed by aconitate hydratase: HS7_10310. Then: Isocitrate <=> cis-Aconitate + H2O (R01900, EC 4.2.1.3). Catalysed by aconitate hydratase: HS7_10310. Alternatively: Citrate <=> Isocitrate (R01324, EC 4.2.1.3). Catalysed by aconitate hydratase: HS7_10310.
Step 3: Isocitrate => 2-Oxoglutarate. Isocitrate + NADP+ <=> Oxalosuccinate + NADPH + H+ (R01899, EC 1.1.1.42). Catalysed by isocitrate dehydrogenase: HS7_03960. Then: Oxalosuccinate <=> 2-Oxoglutarate + CO2 (R00268, EC 1.1.1.42). Catalysed by isocitrate dehydrogenase: HS7_03960. Alternatively: Isocitrate + NADP+ <=> 2-Oxoglutarate + CO2 + NADPH + H+ (R00267, EC 1.1.1.42). Catalysed by isocitrate dehydrogenase: HS7_03960.

Pentose phosphate pathway, archaea, fructose-6P => ribose-5P (module M00580, complete in this genome)
Step 1: D-Fructose 6-phosphate <=> D-arabino-Hex-3-ulose 6-phosphate. D-arabino-Hex-3-ulose 6-phosphate <=> D-Fructose 6-phosphate (R05339, EC 5.3.1.27). Catalysed by 6-phospho-3-hexuloisomerase: HS7_18470.
Step 2: D-arabino-Hex-3-ulose 6-phosphate <=> D-Ribulose 5-phosphate. D-Ribulose 5-phosphate + Formaldehyde <=> D-arabino-Hex-3-ulose 6-phosphate (R05338, EC 4.1.2.43). Catalysed by 3-hexulose-6-phosphate synthase: HS7_17030.
Step 3: D-Ribulose 5-phosphate <=> D-Ribose 5-phosphate. D-Ribose 5-phosphate <=> D-Ribulose 5-phosphate (R01056, EC 5.3.1.6). Catalysed by ribose 5-phosphate isomerase A: HS7_07200.

Methionine biosynthesis, aspartate => homoserine => methionine (module M00017, partly present)
Step 1: L-Aspartate => 4-Phospho-L-aspartate. Reaction R00480 (HS7_18960), as in step 1 of module M00018.
Step 2: 4-Phospho-L-aspartate => L-Aspartate 4-semialdehyde. Reaction R02291 (HS7_18970), as in step 2 of module M00018.
Step 3: L-Aspartate 4-semialdehyde => L-Homoserine. Reaction R01773 (HS7_09710), as in step 3 of module M00018. Alternatively: Reaction R01775 (HS7_09710), as in step 3 of module M00018.
Step 4: L-Homoserine => O-Succinyl-L-homoserine. Reaction R01777. No gene is listed for this step.
Step 5: O-Succinyl-L-homoserine => L-Cystathionine. O-Succinyl-L-homoserine + L-Cysteine <=> L-Cystathionine + Succinate (R03260, EC 2.5.1.48). Catalysed by cystathionine gamma-synthase: HS7_16730.
Step 6: From the product of step 3: L-Homoserine => O-Phospho-L-homoserine. Reaction R01771 (HS7_16740), as in step 4 of module M00018.
Step 7: O-Phospho-L-homoserine => L-Cystathionine. Reaction R13363. No gene is listed for this step.
Step 8: L-Cystathionine => L-Homocysteine. Reaction R01286. No gene is listed for this step.
Step 9: L-Homocysteine => L-Methionine. 5-Methyltetrahydropteroyltri-L-glutamate + L-Homocysteine <=> Tetrahydropteroyltri-L-glutamate + L-Methionine (R04405, EC 2.1.1.14). Catalysed by 5-methyltetrahydropteroyltriglutamate--homocysteine methyltransferase: HS7_05950, HS7_05960.

Shikimate pathway, phosphoenolpyruvate + erythrose-4P => chorismate (module M00022, partly present)
Step 1: Phosphoenolpyruvate + D-Erythrose 4-phosphate => 2-Dehydro-3-deoxy-D-arabino-heptonate 7-phosphate. Phosphoenolpyruvate + D-Erythrose 4-phosphate + H2O <=> 2-Dehydro-3-deoxy-D-arabino-heptonate 7-phosphate + Orthophosphate (R01826, EC 2.5.1.54). Catalysed by 3-deoxy-7-phosphoheptulonate synthase: HS7_06170.
Step 2: 2-Dehydro-3-deoxy-D-arabino-heptonate 7-phosphate => 3-Dehydroquinate. 2-Dehydro-3-deoxy-D-arabino-heptonate 7-phosphate <=> 3-Dehydroquinate + Orthophosphate (R03083, EC 4.2.3.4). Catalysed by 3-dehydroquinate synthase: HS7_06160.
Step 3: 3-Dehydroquinate => 3-Dehydroshikimate. 3-Dehydroquinate <=> 3-Dehydroshikimate + H2O (R03084, EC 4.2.1.10). Catalysed by 3-dehydroquinate dehydratase I: HS7_06110.
Step 4: 3-Dehydroshikimate => Shikimate. Reaction R02413. No gene is listed for this step.
Step 5: Shikimate => Shikimate 3-phosphate. ATP + Shikimate <=> ADP + Shikimate 3-phosphate (R02412, EC 2.7.1.71). Catalysed by shikimate kinase: HS7_06130.
Step 6: Shikimate 3-phosphate => 5-O-(1-Carboxyvinyl)-3-phosphoshikimate. Phosphoenolpyruvate + Shikimate 3-phosphate <=> Orthophosphate + 5-O-(1-Carboxyvinyl)-3-phosphoshikimate (R03460, EC 2.5.1.19). Catalysed by 3-phosphoshikimate 1-carboxyvinyltransferase: HS7_06120.
Step 7: 5-O-(1-Carboxyvinyl)-3-phosphoshikimate => Chorismate. 5-O-(1-Carboxyvinyl)-3-phosphoshikimate <=> Chorismate + Orthophosphate (R01714, EC 4.2.3.5). Catalysed by chorismate synthase: HS7_06140.

Phenylalanine biosynthesis, chorismate => phenylpyruvate => phenylalanine (module M00024, partly present)
Step 1: Chorismate <=> Prephenate (R01715, EC 5.4.99.5). Catalysed by chorismate mutase / prephenate dehydrogenase: HS7_06180.
Step 2: Prephenate => Phenylpyruvate. Prephenate <=> Phenylpyruvate + H2O + CO2 (R01373, EC 4.2.1.51). Catalysed by prephenate dehydratase: HS7_02950.
Step 3: Phenylpyruvate => L-Phenylalanine. L-Phenylalanine + 2-Oxoglutarate <=> Phenylpyruvate + L-Glutamate (R00694, EC 2.6.1.1, 2.6.1.9). Catalysed by aspartate aminotransferase: HS7_18810; histidinol-phosphate aminotransferase: HS7_05320.

Tyrosine biosynthesis, chorismate => HPP => tyrosine (module M00025, partly present)
Step 1: Chorismate => Prephenate. Reaction R01715 (HS7_06180), as in step 1 of module M00024.
Step 2: Prephenate => 3-(4-Hydroxyphenyl)pyruvate. Prephenate + NAD+ <=> 3-(4-Hydroxyphenyl)pyruvate + CO2 + NADH + H+ (R01728, EC 1.3.1.12). Catalysed by chorismate mutase / prephenate dehydrogenase: HS7_06180.
Step 3: 3-(4-Hydroxyphenyl)pyruvate => L-Tyrosine. L-Tyrosine + 2-Oxoglutarate <=> 3-(4-Hydroxyphenyl)pyruvate + L-Glutamate (R00734, EC 2.6.1.1, 2.6.1.9). Catalysed by aspartate aminotransferase: HS7_18810; histidinol-phosphate aminotransferase: HS7_05320.

Pentose phosphate pathway, non-oxidative phase, fructose-6P => ribose-5P (module M00007, partly present)
Step 1: D-Fructose 6-phosphate + D-Glyceraldehyde 3-phosphate <=> D-Erythrose 4-phosphate + D-Xylulose 5-phosphate (R01067, EC 2.2.1.1). Catalysed by transketolase: HS7_06190, HS7_06200.
Step 2: D-Erythrose 4-phosphate + D-Fructose 6-phosphate <=> Sedoheptulose 7-phosphate + D-Glyceraldehyde 3-phosphate. Reaction R08575. No gene is listed for this step.
Step 3: Sedoheptulose 7-phosphate + D-Glyceraldehyde 3-phosphate <=> D-Ribose 5-phosphate + D-Xylulose 5-phosphate (R01641, EC 2.2.1.1). Catalysed by transketolase: HS7_06190, HS7_06200.
Step 4: D-Xylulose 5-phosphate <=> D-Ribulose 5-phosphate. Reaction R01529. No gene is listed for this step.
Step 5: D-Ribulose 5-phosphate <=> D-Ribose 5-phosphate. Reaction R01056 (HS7_07200), as in step 3 of module M00580.

Arginine biosynthesis, ornithine => arginine (module M00844, partly present)
Step 1: Carbamoyl phosphate + L-Ornithine => L-Citrulline. Carbamoyl phosphate + L-Ornithine <=> Orthophosphate + L-Citrulline (R01398, EC 2.1.3.3). Catalysed by ornithine carbamoyltransferase: HS7_19010.
Step 2: L-Citrulline + L-Aspartate => N-(L-Arginino)succinate. Reaction R01954. No gene is listed for this step.
Step 3: N-(L-Arginino)succinate => L-Arginine + Fumarate. N-(L-Arginino)succinate <=> Fumarate + L-Arginine (R01086, EC 4.3.2.1). Catalysed by argininosuccinate lyase: argH (HS7_14840).

Further reactions
  N-Succinyl-LL-2,6-diaminoheptanedioate => LL-2,6-Diaminoheptanedioate. N-Succinyl-LL-2,6-diaminoheptanedioate + H2O <=> Succinate + LL-2,6-Diaminoheptanedioate (R02734, EC 3.5.1.18). Catalysed by succinyl-diaminopimelate desuccinylase: HS7_03420.
  L-Threonine => 2-Oxobutanoate. L-Threonine <=> 2-Oxobutanoate + Ammonia (R00996, EC 4.3.1.19). Catalysed by threonine dehydratase: HS7_07390.
  L-Methionine => S-Adenosyl-L-methionine. Orthophosphate + Diphosphate + S-Adenosyl-L-methionine <=> ATP + L-Methionine + H2O (R00177, EC 2.5.1.6). Catalysed by S-adenosylmethionine synthetase: HS7_20100.
  D-Fructose 1,6-bisphosphate <=> D-Glyceraldehyde 3-phosphate. D-Fructose 1,6-bisphosphate <=> Glycerone phosphate + D-Glyceraldehyde 3-phosphate (R01068, EC 4.1.2.13). Catalysed by fructose 1,6-bisphosphate aldolase/phosphatase: HS7_05430; fructose-bisphosphate aldolase, class I: HS7_00170.
  (S)-1-Pyrroline-5-carboxylate => L-Proline. L-Proline + NADP+ <=> (S)-1-Pyrroline-5-carboxylate + NADPH + H+ (R01251, EC 1.5.1.2). Catalysed by pyrroline-5-carboxylate reductase: HS7_02780.
  3-Phospho-D-glycerate <=> 3-Phosphonooxypyruvate. 3-Phospho-D-glycerate + NAD+ <=> 3-Phosphonooxypyruvate + NADH + H+ (R01513, EC 1.1.1.95). Catalysed by D-3-phosphoglycerate dehydrogenase / 2-oxoglutarate reductase: HS7_17090.
  L-Arogenate => L-Phenylalanine. L-Arogenate <=> L-Phenylalanine + H2O + CO2 (R00691, EC 4.2.1.51). Catalysed by prephenate dehydratase: HS7_02950.
  D-Ribose 5-phosphate => 5-Phospho-alpha-D-ribose 1-diphosphate. ATP + D-Ribose 5-phosphate <=> AMP + 5-Phospho-alpha-D-ribose 1-diphosphate (R01049, EC 2.7.6.1). Catalysed by ribose-phosphate pyrophosphokinase: HS7_19820.
  3-(Imidazol-4-yl)-2-oxopropyl phosphate => L-Histidinol phosphate. L-Histidinol phosphate + 2-Oxoglutarate <=> 3-(Imidazol-4-yl)-2-oxopropyl phosphate + L-Glutamate (R03243, EC 2.6.1.9). Catalysed by histidinol-phosphate aminotransferase: HS7_05320.
  L-Aspartate <=> Oxaloacetate. L-Aspartate + 2-Oxoglutarate <=> Oxaloacetate + L-Glutamate (R00355, EC 2.6.1.1). Catalysed by aspartate aminotransferase: HS7_18810.
  L-Glutamate => L-Glutamine. ATP + L-Glutamate + Ammonia <=> ADP + Orthophosphate + L-Glutamine (R00253, EC 6.3.1.2). Catalysed by glutamine synthetase: HS7_16160, HS7_18440.
  Glycine <=> L-Serine. 5,10-Methylenetetrahydrofolate + Glycine + H2O <=> Tetrahydrofolate + L-Serine (R00945, EC 2.1.2.1). Catalysed by glycine hydroxymethyltransferase: HS7_19210.
  L-Serine => Pyruvate. L-Serine <=> Pyruvate + Ammonia (R00220, EC 4.3.1.19). Catalysed by threonine dehydratase: HS7_07390.
  (S)-1-Pyrroline-5-carboxylate => L-Proline. L-Proline + NAD+ <=> (S)-1-Pyrroline-5-carboxylate + NADH + H+ (R01248, EC 1.5.1.2). Catalysed by pyrroline-5-carboxylate reductase: HS7_02780.

Modules complete in this genome
  Tryptophan biosynthesis, chorismate => tryptophan (M00023)
  Citrate cycle, first carbon oxidation, oxaloacetate => 2-oxoglutarate (M00010)
  Glycolysis, core module involving three-carbon compounds (M00002)
  PRPP biosynthesis, ribose-5P => PRPP (M00005)
  Threonine biosynthesis, aspartate => homoserine => threonine (M00018)
  Pentose phosphate pathway, archaea, fructose-6P => ribose-5P (M00580)
